# Cardiolipin Biosynthesis CL(18:1(11Z)/22:5(7Z,10Z,13Z,16Z,19Z)/22:5(4Z,7Z,10Z,13Z,16Z)/22:6(4Z,7Z,10Z,13Z,16Z,19Z)) (SMP0079034, PW080050)

Organism: Bos taurus
Category: Metabolic

## Description
Cardiolipin (CL) is an important component of the inner mitochondrial membrane where it constitutes about 20% of the total lipid composition. It is essential for the optimal function of numerous enzymes that are involved in mitochondrial energy metabolism. (Wikipedia) Cardiolipin biosynthesis occurs mainly in the mitochondria, but there also exists an alternative synthesis route for CDP-diacylglycerol that takes place in the endoplasmic reticulum. This second route may supplement this pathway. All membrane-localized enzymes are coloured dark green in the image. First, dihydroxyacetone phosphate (or glycerone phosphate) from glycolysis is used by the cytosolic enzyme glycerol-3-phosphate dehydrogenase [NAD(+)] to synthesize sn-glycerol 3-phosphate. Second, the mitochondrial outer membrane enzyme glycerol-3-phosphate acyltransferase esterifies an acyl-group to the sn-1 position of sn-glycerol 3-phosphate to form 1-acyl-sn-glycerol 3-phosphate (lysophosphatidic acid or LPA). Third, the enzyme 1-acyl-sn-glycerol-3-phosphate acyltransferase converts LPA into phosphatidic acid (PA or 1,2-diacyl-sn-glycerol 3-phosphate) by esterifying an acyl-group to the sn-2 position of the glycerol backbone. PA is then transferred to the inner mitochondrial membrane to continue cardiolipin synthesis. Fourth, magnesium-dependent phosphatidate cytidylyltransferase catalyzes the conversion of PA into CDP-diacylglycerol. Fifth, CDP-diacylglycerol--glycerol-3-phosphate 3-phosphatidyltransferase synthesizes phosphatidylglycerophosphate (PGP). Sixth, phosphatidylglycerophosphatase and protein-tyrosine phosphatase dephosphorylates PGP to form phosphatidylglycerol (PG). Last, cardiolipin synthase catalyzes the synthesis of cardiolipin by transferring a phosphatidyl group from a second CDP-diacylglycerol to PG. It requires a divalent metal cation cofactor.

## Reactions
1. NADH + Dihydroxyacetone phosphate + Hydrogen Ion => NAD + Glycerol 3-phosphate; catalysed by Glycerol-3-phosphate dehydrogenase [NAD(+)], cytoplasmic (GPD1)
2. Glycerol 3-phosphate + cis-Vaccenoyl-CoA => Coenzyme A + LPA(18:1(11Z)/0:0); catalysed by Dihydroxyacetone phosphate acyltransferase (GNPAT)
3. Clupanodonoyl-CoA + LPA(18:1(11Z)/0:0) => Coenzyme A + PA(18:1(11Z)/22:5(7Z,10Z,13Z,16Z,19Z)); catalysed by 1-acyl-sn-glycerol-3-phosphate acyltransferase delta (AGPAT4)
4. Transport: PA(18:1(11Z)/22:5(7Z,10Z,13Z,16Z,19Z)) [Mitochondrial Outer Membrane] => PA(18:1(11Z)/22:5(7Z,10Z,13Z,16Z,19Z)) [Mitochondrial Inner Membrane]
5. Cytidine triphosphate + PA(18:1(11Z)/22:5(7Z,10Z,13Z,16Z,19Z)) => CDP-DG(18:1(11Z)/22:5(7Z,10Z,13Z,16Z,19Z)) + Pyrophosphate; catalysed by Phosphatidate cytidylyltransferase 2 (CDS2); EC 2.7.7.41
6. CDP-DG(18:1(11Z)/22:5(7Z,10Z,13Z,16Z,19Z)) + Glycerol 3-phosphate => Cytidine monophosphate + PGP(18:1(11Z)/22:5(7Z,10Z,13Z,16Z,19Z)); catalysed by CDP-diacylglycerol--glycerol-3-phosphate 3-phosphatidyltransferase, mitochondrial (PGS1); EC 2.7.8.5
7. Water + PGP(18:1(11Z)/22:5(7Z,10Z,13Z,16Z,19Z)) => Phosphate + PG(18:1(11Z)/22:5(7Z,10Z,13Z,16Z,19Z)); catalysed by Protein tyrosine phosphatase, mitochondrial 1 (PTPMT1)
8. CDP-DG(22:5(4Z,7Z,10Z,13Z,16Z)/22:6(4Z,7Z,10Z,13Z,16Z,19Z)) + PG(18:1(11Z)/22:5(7Z,10Z,13Z,16Z,19Z)) => Cytidine monophosphate + CL(18:1(11Z)/22:5(7Z,10Z,13Z,16Z,19Z)/22:5(4Z,7Z,10Z,13Z,16Z)/22:6(4Z,7Z,10Z,13Z,16Z,19Z)); catalysed by CRLS1 protein (CRLS1)

## Linked pathways
Glycolysis via Dihydroxyacetone phosphate

## Proteins
Glycerol-3-phosphate dehydrogenase [NAD(+)], cytoplasmic (GPD1, Q5EA88); Phosphatidate cytidylyltransferase 2 (CDS2, A0JNC1); Dihydroxyacetone phosphate acyltransferase (GNPAT, A4IF87); CDP-diacylglycerol--glycerol-3-phosphate 3-phosphatidyltransferase, mitochondrial (PGS1, Q2KJ28); CRLS1 protein (CRLS1, A5PJS7); Protein tyrosine phosphatase, mitochondrial 1 (PTPMT1, Q2NKZ7); 1-acyl-sn-glycerol-3-phosphate acyltransferase delta (AGPAT4, Q5E9R2)

## Metabolites
CDP-DG(18:1(11Z)/22:5(7Z,10Z,13Z,16Z,19Z)); CDP-DG(22:5(4Z,7Z,10Z,13Z,16Z)/22:6(4Z,7Z,10Z,13Z,16Z,19Z)); CL(18:1(11Z)/22:5(7Z,10Z,13Z,16Z,19Z)/22:5(4Z,7Z,10Z,13Z,16Z)/22:6(4Z,7Z,10Z,13Z,16Z,19Z)); Clupanodonoyl-CoA; Coenzyme A; Cytidine monophosphate; Cytidine triphosphate; Dihydroxyacetone phosphate; Glycerol 3-phosphate; Hydrogen Ion; LPA(18:1(11Z)/0:0); NAD; NADH; PA(18:1(11Z)/22:5(7Z,10Z,13Z,16Z,19Z)); PG(18:1(11Z)/22:5(7Z,10Z,13Z,16Z,19Z)); PGP(18:1(11Z)/22:5(7Z,10Z,13Z,16Z,19Z)); Phosphate; Pyrophosphate; Water; cis-Vaccenoyl-CoA